One subsystem of 2702.164 (emmamglass/Gardnerella_Pangenome), a genome-scale metabolic model of Gardnerella vaginalis: 7 reactions and 4 genes.
The model file names no subsystems; reactions are grouped by the subsystem or pathway that their identifiers have in BiGG, VMH, KEGG or MetaCyc, so a group may be only a fragment of its pathway.
Gene identifiers with a prefix, such as gvg:HMPREF0421_20325, appear to be sequence matches in KEGG and can belong to other species.

reaction | equation | compartment | EC | gene rule | PMID
Tyrosine Transaminase | L-Tyrosine + 2-Oxoglutarate ⇌ L-Glutamate + p-hydroxyphenylpyruvate | cytosol | 2.6.1.1, 2.6.1.5, 2.6.1.57 | gvg:HMPREF0421_20325 or gvh:HMPREF9231_0222 | -
R08774 | 2-Polyprenyl-6-methoxy-1,4-benzoquinone + S-Adenosyl-L-methionine ⇌ 2-Polyprenyl-3-methyl-6-methoxy-1,4-benzoquinone + S-Adenosyl-homocysteine + H+ | cytosol | 2.1.1.201 | mbar:MSBR2_2594 | -
S-Adenosyl-L-Methione:Demethylmenaquinone Methyltransferase | 2dmmq7 + S-Adenosyl-L-methionine ⇌ mql7 + S-Adenosyl-homocysteine + H+ | cytosol | 2.1.1.163 | mbar:MSBR2_2594 | -
S-adenosyl-L-methione:demethylmenaquinol methyltransferase | Demethylmenaquinol + S-Adenosyl-L-methionine ⇌ Menaquinol + S-Adenosyl-homocysteine + H+ | cytosol | 2.1.1.163 | mbar:MSBR2_2594 | -
rxn03397_c | 2-Octaprenyl-6-methoxy-1,4-benzoquinone + S-Adenosyl-L-methionine → 2-Octaprenyl-3-methyl-6-methoxy-1,4-benzoquinone + S-Adenosyl-homocysteine + H+ | cytosol | 2.1.1.201 | mbar:MSBR2_2594 | -
rxn04673 | 1-4-Dihydroxy-2-naphthoate + Phytyl diphosphate → Demethylphylloquinone + CO2 + PPi + 2 H+ | cytosol | 2.5.1.- | gvh:HMPREF9231_0993 | -
rxn04674 | Demethylphylloquinone + S-Adenosyl-L-methionine → Vitamin K1 + S-Adenosyl-homocysteine + H+ | cytosol | 2.1.1.163 | mbar:MSBR2_2594 | -

Genes: gvg:HMPREF0421_20325, gvh:HMPREF9231_0222, mbar:MSBR2_2594, gvh:HMPREF9231_0993

Subsystem: Ubiquinone and other terpenoid-quinone biosynthesis